One subsystem of Leaf220 (apachecolab/GEM-Generation-Pipeline), a genome-scale metabolic model of an organism or community that the file does not name: 14 reactions and 17 genes.

1. Glutaminase, EC 1.4.1.13, 1.4.7.1, 3.5.1.2, 3.5.1.38, 4.3.3.6, 6.3.4.2, 6.3.5.2, 6.3.5.4, 6.3.5.5
   L-Glutamine + H_2O → L-Glutamate + Ammonium  (periplasm)
   Genes: WP_055843277.1

2. Glutamate racemase, EC 5.1.1.3
   D-Glutamate ⇌ L-Glutamate  (cytosol)
   Genes: WP_055834272.1 or WP_055841975.1

3. L-alanine transaminase, EC 2.6.1.2
   2-Oxoglutarate + L-Alanine ⇌ L-Glutamate + Pyruvate  (cytosol)
   Genes: WP_055835503.1 or WP_055841669.1 or WP_055843374.1

4. Glutamine synthetase, EC 6.3.1.2
   ATP + L-Glutamate + Ammonium → ADP + L-Glutamine + H+ + Phosphate  (cytosol)
   Genes: WP_055839981.1

5. Glutaminase, EC 1.4.1.13, 1.4.7.1, 3.5.1.2, 3.5.1.38, 4.3.3.6, 6.3.4.2, 6.3.5.2, 6.3.5.4, 6.3.5.5
   L-Glutamine + H_2O → L-Glutamate + Ammonium  (cytosol)
   Genes: WP_055840847.1

6. Glutamate dehydrogenase  NAD, EC 1.4.1.2, 1.4.1.3, 1.4.1.4
   L-Glutamate + H_2O + Nicotinamide adenine dinucleotide ⇌ 2-Oxoglutarate + H+ + Nicotinamide adenine dinucleotide - reduced + Ammonium  (cytosol)
   Genes: WP_055843276.1

7. 4-aminobutyrate transaminase, EC 2.6.1.19
   4-Aminobutanoate + 2-Oxoglutarate → L-Glutamate + Succinic semialdehyde  (cytosol)
   Genes: WP_055835251.1 or WP_055842325.1

8. Glutamate dehydrogenase (NADP), EC 1.4.1.13, 1.4.1.3, 1.4.1.4
   L-Glutamate + H_2O + Nicotinamide adenine dinucleotide phosphate ⇌ 2-Oxoglutarate + H+ + Nicotinamide adenine dinucleotide phosphate - reduced + Ammonium  (cytosol)
   Genes: WP_055843276.1

9. Glutamate synthase  NADH2, EC 1.4.1.14
   2-Oxoglutarate + L-Glutamine + H+ + Nicotinamide adenine dinucleotide - reduced → 2 L-Glutamate + Nicotinamide adenine dinucleotide  (cytosol)
   Genes: WP_055840266.1 and WP_055840267.1

10. Glutamate synthase (NADPH), EC 1.4.1.13
   2-Oxoglutarate + L-Glutamine + H+ + Nicotinamide adenine dinucleotide phosphate - reduced → 2 L-Glutamate + Nicotinamide adenine dinucleotide phosphate  (cytosol)
   Genes: WP_055840267.1 or (WP_055840266.1 and WP_055840267.1)

11. Succinate-semialdehyde dehydrogenase (NADP), EC 1.2.1.16, 1.2.1.79
   H_2O + Nicotinamide adenine dinucleotide phosphate + Succinic semialdehyde → 2 H+ + Nicotinamide adenine dinucleotide phosphate - reduced + Succinate  (cytosol)
   Genes: WP_055838309.1

12. Glutathione oxidoreductase, EC 1.8.1.7
   Oxidized glutathione + H+ + Nicotinamide adenine dinucleotide phosphate - reduced ⇌ 2 Reduced glutathione + Nicotinamide adenine dinucleotide phosphate  (cytosol)
   Genes: WP_055834837.1 or WP_055836434.1

13. 1-pyrroline-5-carboxylate dehydrogenase, EC 1.2.1.88, 1.5.1.12
   1-Pyrroline-5-carboxylate + 2 H_2O + Nicotinamide adenine dinucleotide → L-Glutamate + H+ + Nicotinamide adenine dinucleotide - reduced  (cytosol)
   Genes: WP_055838272.1

14. PUTA3, EC 1.2.1.88, 1.5.1.12
   L-Glutamate 5-semialdehyde + H_2O + Nicotinamide adenine dinucleotide → L-Glutamate + 2 H+ + Nicotinamide adenine dinucleotide - reduced  (cytosol)
   Genes: WP_055838272.1

Genes: WP_055835251.1, WP_055842325.1, WP_055835503.1, WP_055841669.1, WP_055843374.1, WP_055839981.1, WP_055843276.1, WP_055840847.1, WP_055843277.1, WP_055834272.1, WP_055841975.1, WP_055840266.1, WP_055840267.1, WP_055834837.1, WP_055836434.1, WP_055838272.1, WP_055838309.1

Subsystem: Glutamate metabolism